Path2Models BMID000000142844: Tyrosine metabolism
Organism: Escherichia coli Xuzhou21
9 reactions and 10 genes.
The model assigns no subsystems; reactions are grouped by the KEGG pathway of their KEGG reaction, so a group may be only a fragment of its pathway. Arrows are two-way because the pipeline did not curate directions.

1. Succinate-semialdehyde:NADP+ oxidoreductase (MNXR4910_i), EC 1.2.1.16, 1.2.1.79
   2 H(+) + succinate(2-) + NADPH <=> 4-oxobutanoate + H2O + NADP(+)  (intracellular)
   Genes: CDCO157_3283

2. Succinate-semialdehyde:NAD+ oxidoreductase (MNXR4909_i), EC 1.2.1.16, 1.2.1.24
   2 H(+) + NADH(2-) + succinate(2-) <=> 4-oxobutanoate + H2O + NAD(+)  (intracellular)
   Genes: CDCO157_3283

3. 3,4-dihydroxyphenylethyleneglycol:NAD+ oxidoreductase (MNXR111_i), EC 1.1.1.1
   3,4-dihydroxyphenylethyleneglycol + NAD(+) <=> H(+) + NADH(2-) + 3,4-dihydroxymandelaldehyde  (intracellular)
   Genes: CDCO157_0399 or CDCO157_1670 or CDCO157_1926 or CDCO157_4203

4. 3-Maleylpyruvate cis-trans-isomerase (MNXR15471_i), EC 5.2.1.2, 5.2.1.4
   3-maleylpyruvate <=> 3-fumarylpyruvate  (intracellular)
   Genes: CDCO157_2791

5. 3-fumarylpyruvate fumarylhydrolase (MNXR14732_i), EC 3.7.1.-, 3.7.1.20, 3.7.1.5
   H2O + 3-fumarylpyruvate <=> H(+) + pyruvate + fumarate(2-)  (intracellular)
   Genes: CDCO157_2792

6. L-tyrosine:pyruvate aminotransferase (MNXR18726_i), EC 2.6.1.58
   pyruvate + L-tyrosine zwitterion <=> 3-(4-hydroxyphenyl)pyruvate + L-alanine zwitterion  (intracellular)
   Genes: CDCO157_2604 or CDCO157_4719

7. L-tyrosine:2-oxoglutarate aminotransferase (MNXR32524_i), EC 2.6.1.1, 2.6.1.5, 2.6.1.57, 2.6.1.9
   2-oxoglutarate + L-tyrosine zwitterion <=> 3-(4-hydroxyphenyl)pyruvate + L-glutamate  (intracellular)
   Genes: CDCO157_2604 or CDCO157_4719

8. L-Tyrosine:oxygen oxidoreductase (deaminating) (MNXR14134_i), EC 1.4.3.2
   H(+) + H2O + dioxygen + L-tyrosine zwitterion <=> H(+) + NH4(+) + 3-(4-hydroxyphenyl)pyruvate + hydrogen peroxide  (intracellular)
   Genes: CDCO157_2604 or CDCO157_4719

9. Gentisate:oxygen 1,2-oxidoreductase (decyclizing) (MNXR7211_i), EC 1.13.11.4
   H(+) + 3-maleylpyruvate <=> dioxygen + 2,5-dihydroxybenzoate  (intracellular)
   Genes: CDCO157_2793